# Folate biosynthesis - Lacinutrix sp. 5H-3-7-4
KEGG pathway lan00790
Organism: Lacinutrix sp. 5H-3-7-4 (Prokaryotes > Bacteria > Bacteroidota > Lacinutrix)
Genes are placed on KEGG's reference pathway by orthology. The organism may not use every step.
Only part of this genome's gene assignments is listed here.
Class: Metabolism > Metabolism of cofactors and vitamins

Tetrahydrofolate biosynthesis, GTP => THF (module M00126, partly present)
1. GTP => Formamidopyrimidine nucleoside triphosphate. GTP + H2O <=> Formamidopyrimidine nucleoside triphosphate (R00428, EC 3.5.4.16). Catalysed by GTP cyclohydrolase IA: Lacal_0350, Lacal_2617.
2. Formamidopyrimidine nucleoside triphosphate => 2,5-Diaminopyrimidine nucleoside triphosphate. Formamidopyrimidine nucleoside triphosphate + H2O <=> 2,5-Diaminopyrimidine nucleoside triphosphate + Formate (R05046, EC 3.5.4.16). Catalysed by GTP cyclohydrolase IA: Lacal_0350, Lacal_2617.
3. 2,5-Diaminopyrimidine nucleoside triphosphate <=> 2,5-Diamino-6-(5'-triphosphoryl-3',4'-trihydroxy-2'-oxopentyl)-amino-4-oxopyrimidine (R05048, EC 3.5.4.16). Catalysed by GTP cyclohydrolase IA: Lacal_0350, Lacal_2617.
4. 2,5-Diamino-6-(5'-triphosphoryl-3',4'-trihydroxy-2'-oxopentyl)-amino-4-oxopyrimidine => 7,8-Dihydroneopterin 3'-triphosphate. 7,8-Dihydroneopterin 3'-triphosphate + H2O <=> 2,5-Diamino-6-(5'-triphosphoryl-3',4'-trihydroxy-2'-oxopentyl)-amino-4-oxopyrimidine (R04639, EC 3.5.4.16). Catalysed by GTP cyclohydrolase IA: Lacal_0350, Lacal_2617.
5. 7,8-Dihydroneopterin 3'-triphosphate => Dihydroneopterin phosphate. Reaction R04638.
6. Dihydroneopterin phosphate => 7,8-Dihydroneopterin. Reaction R04621.
7. 7,8-Dihydroneopterin => 6-(Hydroxymethyl)-7,8-dihydropterin. 7,8-Dihydroneopterin <=> Glycolaldehyde + 6-(Hydroxymethyl)-7,8-dihydropterin (R03504, EC 4.1.2.25). Catalysed by 7,8-dihydroneopterin aldolase/epimerase/oxygenase: Lacal_0994.
8. 6-(Hydroxymethyl)-7,8-dihydropterin => 6-Hydroxymethyl-7,8-dihydropterin diphosphate. Reaction R03503.
9. From the product of step 7: 6-(Hydroxymethyl)-7,8-dihydropterin => Dihydropteroate. 6-(Hydroxymethyl)-7,8-dihydropterin + 4-Aminobenzoate <=> Dihydropteroate + H2O (R03066, EC 2.5.1.15). Catalysed by dihydropteroate synthase: Lacal_0336.
10. From the product of step 8: 6-Hydroxymethyl-7,8-dihydropterin diphosphate => Dihydropteroate. 6-Hydroxymethyl-7,8-dihydropterin diphosphate + 4-Aminobenzoate <=> Diphosphate + Dihydropteroate (R03067, EC 2.5.1.15). Catalysed by dihydropteroate synthase: Lacal_0336.
11. Dihydropteroate => Dihydrofolate. ATP + Dihydropteroate + L-Glutamate <=> ADP + Orthophosphate + Dihydrofolate (R02237, EC 6.3.2.12, 6.3.2.17). Catalysed by dihydrofolate synthase / folylpolyglutamate synthase: Lacal_1679.
12. Dihydrofolate <=> Tetrahydrofolate. Tetrahydrofolate + NAD+ <=> Dihydrofolate + NADH + H+ (R00936, EC 1.5.1.3). Catalysed by dihydrofolate reductase: Lacal_1484. Alternatively: Tetrahydrofolate + NADP+ <=> Dihydrofolate + NADPH + H+ (R00939, EC 1.5.1.3). Catalysed by dihydrofolate reductase: Lacal_1484.

PreQ1 biosynthesis, GTP => 7-Aminomethyl-7-deazaguanine (module M00988, partly present)
1. GTP => Formamidopyrimidine nucleoside triphosphate. Reaction R00428 (Lacal_0350, Lacal_2617), as in step 1 of module M00126.
2. Formamidopyrimidine nucleoside triphosphate => 2,5-Diaminopyrimidine nucleoside triphosphate. Reaction R05046 (Lacal_0350, Lacal_2617), as in step 2 of module M00126.
3. 2,5-Diaminopyrimidine nucleoside triphosphate => 2,5-Diamino-6-(5'-triphosphoryl-3',4'-trihydroxy-2'-oxopentyl)-amino-4-oxopyrimidine. Reaction R05048 (Lacal_0350, Lacal_2617), as in step 3 of module M00126.
4. 2,5-Diamino-6-(5'-triphosphoryl-3',4'-trihydroxy-2'-oxopentyl)-amino-4-oxopyrimidine => 7,8-Dihydroneopterin 3'-triphosphate. Reaction R04639 (Lacal_0350, Lacal_2617), as in step 4 of module M00126.
5. 7,8-Dihydroneopterin 3'-triphosphate => 6-Carboxy-5,6,7,8-tetrahydropterin. 7,8-Dihydroneopterin 3'-triphosphate + H2O <=> 6-Carboxy-5,6,7,8-tetrahydropterin + Acetaldehyde + Triphosphate (R09959, EC 4.1.2.50). Catalysed by 6-pyruvoyltetrahydropterin/6-carboxytetrahydropterin synthase: Lacal_0940, Lacal_1837.
6. 6-Carboxy-5,6,7,8-tetrahydropterin => 7-Carboxy-7-carbaguanine. 6-Carboxy-5,6,7,8-tetrahydropterin <=> 7-Carboxy-7-carbaguanine + Ammonia (R10002, EC 4.3.99.3). Catalysed by 7-carboxy-7-deazaguanine synthase: Lacal_0363.
7. 7-Carboxy-7-carbaguanine => 7-Cyano-7-carbaguanine. Reaction R09978.
8. 7-Cyano-7-carbaguanine => 7-Aminomethyl-7-carbaguanine. Reaction R07605.

Further reactions
GTP => 2,5-Diamino-6-(5-phospho-D-ribosylamino)pyrimidin-4(3H)-one. GTP + 4 H2O <=> Formate + 2,5-Diamino-6-(5-phospho-D-ribosylamino)pyrimidin-4(3H)-one + 2 Orthophosphate (R00425, EC 3.5.4.25). Catalysed by 3,4-dihydroxy 2-butanone 4-phosphate synthase / GTP cyclohydrolase II: Lacal_2198.
7,8-Dihydroneopterin 3'-triphosphate => 6-Pyruvoyltetrahydropterin. 7,8-Dihydroneopterin 3'-triphosphate <=> 6-Pyruvoyltetrahydropterin + Triphosphate (R04286, EC 4.2.3.12). Catalysed by 6-pyruvoyltetrahydropterin/6-carboxytetrahydropterin synthase: Lacal_0940, Lacal_1837.
7,8-Dihydroneopterin => 7,8-Dihydroxanthopterin. 7,8-Dihydroneopterin + Oxygen <=> 7,8-Dihydroxanthopterin + Formate + Glycolaldehyde (R11037, EC 1.13.11.81). Catalysed by 7,8-dihydroneopterin aldolase/epimerase/oxygenase: Lacal_0994.
7,8-Dihydroneopterin <=> 7,8-Dihydromonapterin (R11073, EC 5.1.99.8). Catalysed by 7,8-dihydroneopterin aldolase/epimerase/oxygenase: Lacal_0994.
Dihydrofolate <=> Folate. Dihydrofolate + NAD+ <=> Folate + NADH + H+ (R02235, EC 1.5.1.3). Catalysed by dihydrofolate reductase: Lacal_1484.
Folate => Tetrahydrofolate. Tetrahydrofolate + 2 NAD+ <=> Folate + 2 NADH + 2 H+ (R00937, EC 1.5.1.3). Catalysed by dihydrofolate reductase: Lacal_1484.
Tetrahydrofolate <=> THF-L-glutamate. ATP + Tetrahydrofolate + L-Glutamate <=> ADP + Orthophosphate + THF-L-glutamate (R00942, EC 6.3.2.17). Catalysed by dihydrofolate synthase / folylpolyglutamate synthase: Lacal_1679.
Folate => Tetrahydrofolate. Tetrahydrofolate + 2 NADP+ <=> Folate + 2 NADPH + 2 H+ (R00940, EC 1.5.1.3). Catalysed by dihydrofolate reductase: Lacal_1484.
Dihydrofolate <=> Folate. Dihydrofolate + NADP+ <=> Folate + NADPH + H+ (R02236, EC 1.5.1.3). Catalysed by dihydrofolate reductase: Lacal_1484.
Tetrahydrobiopterin => 4a-Hydroxytetrahydrobiopterin. L-Phenylalanine + Tetrahydrobiopterin + Oxygen <=> L-Tyrosine + 4a-Hydroxytetrahydrobiopterin (R07211, EC 1.14.16.1). Catalysed by phenylalanine-4-hydroxylase: Lacal_1606.
4a-Hydroxytetrahydrobiopterin => Dihydrobiopterin. 4a-Hydroxytetrahydrobiopterin <=> Dihydrobiopterin + H2O (R04734, EC 4.2.1.96). Catalysed by 4a-hydroxytetrahydrobiopterin dehydratase: Lacal_2380.
7,8-Dihydrobiopterin => Tetrahydrobiopterin. Tetrahydrobiopterin + NADP+ <=> 7,8-Dihydrobiopterin + NADPH + H+ (R11765, EC 1.5.1.3). Catalysed by dihydrofolate reductase: Lacal_1484.
Chorismate => 4-Amino-4-deoxychorismate. Chorismate + L-Glutamine <=> 4-Amino-4-deoxychorismate + L-Glutamate (R01716, EC 2.6.1.85). Catalysed by para-aminobenzoate synthetase component I: Lacal_2237.
THF-polyglutamate <=> THF-polyglutamate. ATP + THF-polyglutamate(n) + L-Glutamate <=> ADP + Orthophosphate + THF-polyglutamate(n+1) (R04241, EC 6.3.2.17). Catalysed by dihydrofolate synthase / folylpolyglutamate synthase: Lacal_1679.
